Transport, periplasmatic in Vibrio sinaloensis AD032 (part 2 of 2)
Subsystem of AGORA2 Vibrio sinaloensis AD032, a genome-scale metabolic model of Vibrio sinaloensis AD032, version 2.01. It holds 292 reactions.

143. Glycyl-L-tyrosine transport via ABC system, periplasmatic (GLYTYRabcpp)
   ATP [cytosol] + Glycyl-L-tyrosine [periplasm] + H2O [cytosol] → ADP [cytosol] + Glycyl-L-tyrosine [cytosol] + H+ [cytosol] + phosphate [cytosol]

144. Glycine diffusion extracellular to periplasm (GLYtex)
   Glycine [extracellular space] ⇌ Glycine [periplasm]

145. glycine transport in via proton symport, periplasmatic (GLYt2pp)
   Glycine [periplasm] + H+ [periplasm] → Glycine [cytosol] + H+ [cytosol]

146. glycine reversible transport via sodium symport, periplasmatic (GLYt4rpp)
   Glycine [periplasm] + Sodium [periplasm] ⇌ Glycine [cytosol] + Sodium [cytosol]

147. Water diffusion extracellular to periplasm (H2Otex)
   H2O [extracellular space] ⇌ H2O [periplasm]

148. H2O Transport via Diffusion, periplasmatic (H2Otpp)
   H2O [periplasm] ⇌ H2O [cytosol]

149. Hexadecanoate (n-C16:0) diffusion extracellular to periplasm (HDCAtex)
   Hexadecanoate (n-C16:0) [extracellular space] ⇌ Hexadecanoate (n-C16:0) [periplasm]

150. Hexadecanoate transport via proton symport, periplasmatic (HDCAt2pp)
   H+ [periplasm] + Hexadecanoate (n-C16:0) [periplasm] → H+ [cytosol] + Hexadecanoate (n-C16:0) [cytosol]

151. Mercury (Hg+2) ABC transporter, periplasmatic (HG2abcpp)
   ATP [cytosol] + H2O [cytosol] + Hg2+ [cytosol] → ADP [cytosol] + H+ [cytosol] + Hg2+ [periplasm] + phosphate [cytosol]

152. Hg2+ diffusion extracellular to periplasm (HG2tex)
   Hg2+ [extracellular space] ⇌ Hg2+ [periplasm]

153. L-histidine diffusion extracellular to periplasm (HIS_Ltex)
   L-histidine [extracellular space] ⇌ L-histidine [periplasm]

154. L-histidine transport via ABC system, periplasmatic (HISabcpp), EC 3.6.3.21
   ATP [cytosol] + H2O [cytosol] + L-histidine [periplasm] → ADP [cytosol] + H+ [cytosol] + L-histidine [cytosol] + phosphate [cytosol]

155. L-histidine reversible transport via proton symport, periplasmatic (HISt2rpp)
   H+ [periplasm] + L-histidine [periplasm] ⇌ H+ [cytosol] + L-histidine [cytosol]

156. Hypoxanthine diffusion extracellular to periplasm (HXANtex)
   Hypoxanthine [extracellular space] ⇌ Hypoxanthine [periplasm]

157. Hypoxanthine transport irreversible, periplasmatic (HYXNtipp)
   Hypoxanthine [periplasm] → Hypoxanthine [cytosol]

158. proton diffusion extracellular to periplasm (Htex)
   H+ [extracellular space] ⇌ H+ [periplasm]

159. L-isoleucine diffusion extracellular to periplasm (ILE_Ltex)
   L-isoleucine [extracellular space] ⇌ L-isoleucine [periplasm]

160. L-isoleucine reversible transport via proton symport, periplasmatic (ILEt2rpp)
   H+ [periplasm] + L-isoleucine [periplasm] ⇌ H+ [cytosol] + L-isoleucine [cytosol]

161. Indole diffusion extracellular to periplasm (INDOLEtex)
   Indole [extracellular space] ⇌ Indole [periplasm]

162. Indole transport via proton symport, reversible, periplasmatic (INDOLEt2rpp)
   H+ [periplasm] + Indole [periplasm] ⇌ H+ [cytosol] + Indole [cytosol]

163. Inosine diffusion extracellular to periplasm (INStex)
   Inosine [extracellular space] ⇌ Inosine [periplasm]

164. Inosine Transport in via Proton Symport, Reversible, periplasmatic (INSt2pp)
   H+ [periplasm] + Inosine [periplasm] ⇌ H+ [cytosol] + Inosine [cytosol]

165. potassium diffusion extracellular to periplasm (Ktex)
   potassium [extracellular space] ⇌ potassium [periplasm]

166. potassium transport via uniport reversible (facilitated diffusion), periplasmatic (Kt1rpp)
   potassium [periplasm] ⇌ potassium [cytosol]

167. potassium proton antiporter irreversible, periplasmatic (Kt3pp)
   H+ [periplasm] + potassium [cytosol] → H+ [cytosol] + potassium [periplasm]

168. D-lactate diffusion extracellular to periplasm (LAC_Dtex)
   D-lactate [extracellular space] ⇌ D-lactate [periplasm]

169. D-Lactate Transport via Proton Symport, periplasmatic (D_LACt2pp)
   H+ [periplasm] + D-lactate [periplasm] ⇌ H+ [cytosol] + D-lactate [cytosol]

170. L-lactate diffusion extracellular to periplasm (LAC_Ltex)
   L-lactate [extracellular space] ⇌ L-lactate [periplasm]

171. L-Lactate Reversible Transport via Proton Symport, periplasmatic (L_LACt2rpp)
   H+ [periplasm] + L-lactate [periplasm] ⇌ H+ [cytosol] + L-lactate [cytosol]

172. L-leucine diffusion extracellular to periplasm (LEU_Ltex)
   L-leucine [extracellular space] ⇌ L-leucine [periplasm]

173. L-leucine reversible transport via proton symport, periplasmatic (LEUt2rpp)
   H+ [periplasm] + L-leucine [periplasm] ⇌ H+ [cytosol] + L-leucine [cytosol]

174. L-lysine diffusion extracellular to periplasm (LYS_Ltex)
   L-lysine [extracellular space] ⇌ L-lysine [periplasm]

175. L-lysine transport via ABC system, periplasmatic (LYSabcpp), EC 3.6.3.21
   ATP [cytosol] + H2O [cytosol] + L-lysine [periplasm] → ADP [cytosol] + H+ [cytosol] + L-lysine [cytosol] + phosphate [cytosol]

176. L-lysine transport out via proton antiport reversible, periplasmatic (LYSt3rpp)
   H+ [periplasm] + L-lysine [cytosol] ⇌ H+ [cytosol] + L-lysine [periplasm]

177. Maltohexaose diffusion extracellular to periplasm (MALTHXtex)
   Maltohexaose [extracellular space] ⇌ Maltohexaose [periplasm]

178. maltohexaose transport via ABC system, periplasmatic (MALTHXabcpp)
   ATP [cytosol] + H2O [cytosol] + Maltohexaose [periplasm] → ADP [cytosol] + H+ [cytosol] + Maltohexaose [cytosol] + phosphate [cytosol]

179. maltotriose diffusion extracellular to periplasm (MALTTRtex)
   maltotriose [extracellular space] ⇌ maltotriose [periplasm]

180. Maltotriose transport via ABC system, periplasmatic (MALTTRabcpp), EC 3.6.3
   ATP [cytosol] + H2O [cytosol] + maltotriose [periplasm] → ADP [cytosol] + H+ [cytosol] + maltotriose [cytosol] + phosphate [cytosol]

181. Maltose diffusion extracellular to periplasm (MALTtex)
   Maltose [extracellular space] ⇌ Maltose [periplasm]

182. maltose transport via ABC system, periplasmatic (MALTabcpp), EC 3.6.3.19
   ATP [cytosol] + H2O [cytosol] + Maltose [periplasm] → ADP [cytosol] + H+ [cytosol] + Maltose [cytosol] + phosphate [cytosol]

183. maltose transport via PEP:Pyr PTS, periplasmatic (MALTptspp)
   Maltose [periplasm] + Phosphoenolpyruvate [cytosol] → Maltose 6-phosphate [cytosol] + Pyruvate [cytosol]

184. (S)-malate(2-) diffusion extracellular to periplasm (MAL_Ltex)
   L-malate [extracellular space] ⇌ L-malate [periplasm]

185. L-malate reversible transport via proton symport, periplasmatic (MALt2rpp)
   H+ [periplasm] + L-malate [periplasm] ⇌ H+ [cytosol] + L-malate [cytosol]

186. mannotriose (beta-1,4) diffusion extracellular to periplasm (MANTRtex)
   mannotriose (beta-1,4) [extracellular space] ⇌ mannotriose (beta-1,4) [periplasm]

187. mannotriose transport via ABC transporter, periplasmatic (MANTRabcpp)
   ATP [cytosol] + H2O [cytosol] + mannotriose (beta-1,4) [periplasm] → ADP [cytosol] + H+ [cytosol] + mannotriose (beta-1,4) [cytosol] + phosphate [cytosol]

188. D-Mannose diffusion extracellular to periplasm (MANtex)
   D-Mannose [extracellular space] ⇌ D-Mannose [periplasm]

189. mannose transport via ABC transporter, periplasmatic (MANabcpp)
   ATP [cytosol] + H2O [cytosol] + D-Mannose [periplasm] → ADP [cytosol] + H+ [cytosol] + D-Mannose [cytosol] + phosphate [cytosol]

190. D-mannose transport via PEP:Pyr PTS, periplasmatic (MANptspp)
   D-Mannose [periplasm] + Phosphoenolpyruvate [cytosol] → D-Mannose 6-phosphate [cytosol] + Pyruvate [cytosol]

191. L-methionyl-L-alanine diffusion extracellular to periplasm (METALAtex)
   L-methionyl-L-alanine [extracellular space] ⇌ L-methionyl-L-alanine [periplasm]

192. L-methionyl-L-alanine transport via ABC system, periplasmatic (METALAabcpp)
   ATP [cytosol] + H2O [cytosol] + L-methionyl-L-alanine [periplasm] → ADP [cytosol] + H+ [cytosol] + L-methionyl-L-alanine [cytosol] + phosphate [cytosol]

193. L-methionine-R-sulfoxide diffusion extracellular to periplasm (METSOX_R_Ltex)
   L-methionine-R-sulfoxide [extracellular space] ⇌ L-methionine-R-sulfoxide [periplasm]

194. L-methionine R-oxide transport via ABC system, periplasmatic (METSOX2abcpp)
   ATP [cytosol] + H2O [cytosol] + L-methionine-R-sulfoxide [periplasm] → ADP [cytosol] + H+ [cytosol] + L-methionine-R-sulfoxide [cytosol] + phosphate [cytosol]

195. L-Methionine Sulfoxide diffusion extracellular to periplasm (METSOX_S_Ltex)
   L-Methionine Sulfoxide [extracellular space] ⇌ L-Methionine Sulfoxide [periplasm]

196. L-methionine S-oxide transport via ABC system, periplasmatic (METSOX1abcpp)
   ATP [cytosol] + H2O [cytosol] + L-Methionine Sulfoxide [periplasm] → ADP [cytosol] + H+ [cytosol] + L-Methionine Sulfoxide [cytosol] + phosphate [cytosol]

197. D-Methionine diffusion extracellular to periplasm (MET_Dtex)
   D-Methionine [extracellular space] ⇌ D-Methionine [periplasm]

198. D-methionine transport via ABC system, periplasmatic (METDabcpp)
   ATP [cytosol] + H2O [cytosol] + D-Methionine [periplasm] → ADP [cytosol] + H+ [cytosol] + D-Methionine [cytosol] + phosphate [cytosol]

199. L-methionine diffusion extracellular to periplasm (MET_Ltex)
   L-methionine [extracellular space] ⇌ L-methionine [periplasm]

200. L-methionine transport via ABC system, periplasmatic (METabcpp)
   ATP [cytosol] + H2O [cytosol] + L-methionine [periplasm] → ADP [cytosol] + H+ [cytosol] + L-methionine [cytosol] + phosphate [cytosol]

201. magnesium diffusion extracellular to periplasm (MG2tex)
   magnesium [extracellular space] ⇌ magnesium [periplasm]

202. magnesium transport via ABC system, periplasmatic (MG2abcpp)
   ATP [cytosol] + H2O [cytosol] + magnesium [periplasm] → ADP [cytosol] + H+ [cytosol] + magnesium [cytosol] + phosphate [cytosol]

203. magnesium transport in/out via permease (no H+), periplasmatic (MGt5pp)
   magnesium [cytosol] ⇌ magnesium [periplasm]

204. Mn2+ diffusion extracellular to periplasm (MN2tex)
   Mn2+ [extracellular space] ⇌ Mn2+ [periplasm]

205. manganese transport in via proton symport, periplasmatic (MNt2pp)
   H+ [periplasm] + Mn2+ [periplasm] → H+ [cytosol] + Mn2+ [cytosol]

206. D-Mannitol diffusion extracellular to periplasm (MNLtex)
   D-Mannitol [extracellular space] ⇌ D-Mannitol [periplasm]

207. mannitol transport via PEP:Pyr PTS, periplasmatic (MNLptspp)
   D-Mannitol [periplasm] + Phosphoenolpyruvate [cytosol] → D-Mannitol 1-phosphate [cytosol] + Pyruvate [cytosol]

208. Sodium diffusion extracellular to periplasm (NA1tex)
   Sodium [extracellular space] ⇌ Sodium [periplasm]

209. nark, periplasmatic (NARKpp)
   Nitrite [cytosol] → Nitrite [periplasm]

210. Nitrite diffusion extracellular to periplasm (NO2tex)
   Nitrite [extracellular space] ⇌ Nitrite [periplasm]

211. Sodium Proton Antiporter (H:Na Is 1:1), periplasmatic (NAt3_1pp)
   H+ [periplasm] + Sodium [cytosol] ⇌ H+ [cytosol] + Sodium [periplasm]

212. Transport of Ammonium ion, periplasmatic (NH4tbpp)
   Ammonium [periplasm] ⇌ Ammonium [cytosol]

213. Ammonium diffusion extracellular to periplasm (NH4tex)
   Ammonium [extracellular space] ⇌ Ammonium [periplasm]

214. Nitrate diffusion extracellular to periplasm (NO3tex)
   Nitrate [extracellular space] ⇌ Nitrate [periplasm]

215. nitrate transport via ABC system, periplasmatic (NO3abcpp), EC 3.6.3.26
   ATP [cytosol] + H2O [cytosol] + Nitrate [periplasm] → ADP [cytosol] + H+ [cytosol] + Nitrate [cytosol] + phosphate [cytosol]

216. O2 transport in via diffusion, periplasmatic (O2t5ipp)
   O2 [periplasm] → O2 [cytosol]

217. O2 diffusion extracellular to periplasm (O2tex)
   O2 [extracellular space] ⇌ O2 [periplasm]

218. octadecanoate (n-C18:0) diffusion extracellular to periplasm (OCDCAtex)
   octadecanoate (n-C18:0) [extracellular space] ⇌ octadecanoate (n-C18:0) [periplasm]

219. Octadecanoate transport via proton symport, periplasmatic (OCDCAt2pp)
   H+ [periplasm] + octadecanoate (n-C18:0) [periplasm] → H+ [cytosol] + octadecanoate (n-C18:0) [cytosol]

220. Oxalate secretion by diffusion, periplasmatic (OXAtepp)
   oxalate(2-) [cytosol] → oxalate(2-) [periplasm]

221. oxalate(2-) diffusion extracellular to periplasm (OXAtex)
   oxalate(2-) [extracellular space] ⇌ oxalate(2-) [periplasm]

222. Lead diffusion extracellular to periplasm (PBtex)
   Lead [extracellular space] ⇌ Lead [periplasm]

223. Lead (Pb+2) ABC transporter, periplasmatic (PBtpp)
   ATP [cytosol] + H2O [cytosol] + Lead [cytosol] → ADP [cytosol] + H+ [cytosol] + Lead [periplasm] + phosphate [cytosol]

224. Protoheme diffusion extracellular to periplasm (PHEMEtex)
   Protoheme [extracellular space] ⇌ Protoheme [periplasm]

225. Heme transport via ABC system, periplasmatic (HEMEtipp)
   ATP [cytosol] + H2O [cytosol] + Protoheme [periplasm] → ADP [cytosol] + H+ [cytosol] + Protoheme [cytosol] + phosphate [cytosol]

226. L-phenylalanine diffusion extracellular to periplasm (PHE_Ltex)
   L-phenylalanine [extracellular space] ⇌ L-phenylalanine [periplasm]

227. L-phenylalanine reversible transport via proton symport, periplasmatic (PHEt2rpp)
   H+ [periplasm] + L-phenylalanine [periplasm] ⇌ H+ [cytosol] + L-phenylalanine [cytosol]

228. phosphate transport via ABC system, periplasmatic (PIabcpp)
   ATP [cytosol] + H2O [cytosol] + phosphate [periplasm] → ADP [cytosol] + H+ [cytosol] + 2 phosphate [cytosol]

229. PIt6b irreversible, periplasmatic (PIt6bipp)
   H+ [periplasm] + phosphate [periplasm] → H+ [cytosol] + phosphate [cytosol]

230. PIt7ir, periplasmatic (PIt7irpp)
   3 Sodium [periplasm] + phosphate [periplasm] → 3 Sodium [cytosol] + phosphate [cytosol]

231. hydrogenphosphate diffusion extracellular to periplasm (PItex)
   phosphate [extracellular space] ⇌ phosphate [periplasm]

232. (R)-Pantothenate diffusion extracellular to periplasm (PNTO_Rtex)
   (R)-Pantothenate [extracellular space] ⇌ (R)-Pantothenate [periplasm]

233. Pantothenate transport via ECF transporter, periplasmatic (PNTOabcpp)
   ATP [cytosol] + H2O [cytosol] + (R)-Pantothenate [periplasm] → ADP [cytosol] + H+ [cytosol] + phosphate [cytosol] + (R)-Pantothenate [cytosol]

234. Propionate transport via proton symport reversible, periplasmatic (PPAt2rpp)
   H+ [cytosol] + Propionate [cytosol] ⇌ H+ [periplasm] + Propionate [periplasm]

235. propionate diffusion extracellular to periplasm (PPAtex)
   Propionate [extracellular space] ⇌ Propionate [periplasm]

236. Diphosphate export via proton symport, periplasmatic (PPIt2epp)
   H+ [cytosol] + Diphosphate [cytosol] → H+ [periplasm] + Diphosphate [periplasm]

237. Diphosphate diffusion extracellular to periplasm (PPItex)
   Diphosphate [extracellular space] ⇌ Diphosphate [periplasm]

238. Phenylpropanoate diffusion extracellular to periplasm (PPPNtex)
   Phenylpropanoate [extracellular space] ⇌ Phenylpropanoate [periplasm]

239. 3-phenylpropionate transport via proton symport, reversible, periplasmatic (PPPNt2rpp)
   H+ [periplasm] + Phenylpropanoate [periplasm] ⇌ H+ [cytosol] + Phenylpropanoate [cytosol]

240. L-proline diffusion extracellular to periplasm (PRO_Ltex)
   L-proline [extracellular space] ⇌ L-proline [periplasm]

241. L-proline transport via ABC system, periplasmatic (PROabcpp)
   ATP [cytosol] + H2O [cytosol] + L-proline [periplasm] → ADP [cytosol] + H+ [cytosol] + phosphate [cytosol] + L-proline [cytosol]

242. proline transporter, periplasmatic (PROt4rpp)
   Sodium [periplasm] + L-proline [periplasm] ⇌ Sodium [cytosol] + L-proline [cytosol]

243. Putrescine diffusion extracellular to periplasm (PTRCtex)
   Putrescine [extracellular space] ⇌ Putrescine [periplasm]

244. Putrescine-ABC transport, periplasmatic (PTRCabcpp), EC 3.6.3.31
   ATP [cytosol] + H2O [cytosol] + Putrescine [periplasm] → ADP [cytosol] + H+ [cytosol] + phosphate [cytosol] + Putrescine [cytosol]

245. pyruvate diffusion extracellular to periplasm (PYRtex)
   Pyruvate [extracellular space] ⇌ Pyruvate [periplasm]

246. D-ribose diffusion extracellular to periplasm (RIB_Dtex)
   D-ribose [extracellular space] ⇌ D-ribose [periplasm]

247. D-ribose transport via ABC system, periplasmatic (RIBabcpp), EC 3.6.3.17
   ATP [cytosol] + H2O [cytosol] + D-ribose [periplasm] → ADP [cytosol] + H+ [cytosol] + phosphate [cytosol] + D-ribose [cytosol]

248. D-ribose transport out via ABC system, periplasmatic (RIBABCtepp)
   ATP [cytosol] + H2O [cytosol] + D-ribose [cytosol] → ADP [cytosol] + H+ [cytosol] + phosphate [cytosol] + D-ribose [periplasm]

249. Salicin diffusion extracellular to periplasm (SALCNtex)
   Salicin [extracellular space] ⇌ Salicin [periplasm]

250. salicin transport via PEP:Pyr PTS, periplasmatic (SALCptspp)
   Phosphoenolpyruvate [cytosol] + Salicin [periplasm] → Pyruvate [cytosol] + Salicin 6-phosphate [cytosol]

251. D-glucitol diffusion extracellular to periplasm (SBT_Dtex)
   D-glucitol [extracellular space] ⇌ D-glucitol [periplasm]

252. D sorbitol transport via PEPPyr PTS, periplasmatic (SBTptspp)
   Phosphoenolpyruvate [cytosol] + D-glucitol [periplasm] → Pyruvate [cytosol] + D-Sorbitol 6-phosphate [cytosol]

253. L-serine diffusion extracellular to periplasm (SER_Ltex)
   L-serine [extracellular space] ⇌ L-serine [periplasm]

254. L-serine reversible transport via proton symport, periplasmatic (SERt2rpp)
   H+ [periplasm] + L-serine [periplasm] ⇌ H+ [cytosol] + L-serine [cytosol]

255. Siroheme diffusion extracellular to periplasm (SHEMEtex)
   Siroheme [extracellular space] ⇌ Siroheme [periplasm]

256. Siroheme transport via ABC system, periplasmatic (SHEMEabcpp)
   ATP [cytosol] + H2O [cytosol] + Siroheme [periplasm] → ADP [cytosol] + H+ [cytosol] + phosphate [cytosol] + Siroheme [cytosol]

257. sulfate diffusion extracellular to periplasm (SO4tex)
   sulfate [extracellular space] ⇌ sulfate [periplasm]

258. sulfate transport in via proton symport, periplasmatic (SO4t2pp)
   H+ [periplasm] + sulfate [periplasm] ⇌ H+ [cytosol] + sulfate [cytosol]

259. sulfate transport via ABC system, periplasmatic (SULabcpp), EC 3.6.3.25
   ATP [cytosol] + H2O [cytosol] + sulfate [periplasm] → ADP [cytosol] + H+ [cytosol] + phosphate [cytosol] + sulfate [cytosol]

260. Spermidine diffusion extracellular to periplasm (SPMDtex)
   Spermidine [extracellular space] ⇌ Spermidine [periplasm]

261. spermidine transport via ABC system, periplasmatic (SPMDabcpp), EC 3.6.3.31
   ATP [cytosol] + H2O [cytosol] + Spermidine [periplasm] → ADP [cytosol] + H+ [cytosol] + phosphate [cytosol] + Spermidine [cytosol]

262. Stachyose diffusion extracellular to periplasm (STYStex)
   Stachyose [extracellular space] ⇌ Stachyose [periplasm]

263. stachyose transport via ABC system (import), periplasmatic (STYSabcpp)
   ATP [cytosol] + H2O [cytosol] + Stachyose [periplasm] → ADP [cytosol] + H+ [cytosol] + phosphate [cytosol] + Stachyose [cytosol]

264. Succinate diffusion extracellular to periplasm (SUCCtex)
   Succinate [extracellular space] ⇌ Succinate [periplasm]

265. Succintate transport via proton symport (3 H), periplasmatic (SUCCt2_3pp)
   3 H+ [periplasm] + Succinate [periplasm] → 3 H+ [cytosol] + Succinate [cytosol]

266. succinate transport via proton symport, periplasmatic (SUCCt2rpp)
   H+ [periplasm] + Succinate [periplasm] ⇌ H+ [cytosol] + Succinate [cytosol]

267. Sucrose diffusion extracellular to periplasm (SUCRtex)
   Sucrose [extracellular space] ⇌ Sucrose [periplasm]

268. sucrose transport via PEP:Pyr PTS, periplasmatic (SUCptspp)
   Phosphoenolpyruvate [cytosol] + Sucrose [periplasm] → Pyruvate [cytosol] + Sucrose 6-phosphate [cytosol]

269. Taurine diffusion extracellular to periplasm (TAURtex)
   Taurine [extracellular space] ⇌ Taurine [periplasm]

270. taurine transport via ABC system, periplasmatic (TAURabcpp), EC 3.6.3.36
   ATP [cytosol] + H2O [cytosol] + Taurine [periplasm] → ADP [cytosol] + H+ [cytosol] + phosphate [cytosol] + Taurine [cytosol]

271. Thiamin diffusion extracellular to periplasm (THMtex)
   Thiamin [extracellular space] ⇌ Thiamin [periplasm]

272. thiamine transport via ABC system, periplasmatic (THMabcpp)
   ATP [cytosol] + H2O [cytosol] + Thiamin [periplasm] → ADP [cytosol] + H+ [cytosol] + phosphate [cytosol] + Thiamin [cytosol]

273. L-threonine diffusion extracellular to periplasm (THR_Ltex)
   L-threonine [extracellular space] ⇌ L-threonine [periplasm]

274. L-threonine reversible transport via proton symport, periplasmatic (THRt2rpp)
   H+ [periplasm] + L-threonine [periplasm] ⇌ H+ [cytosol] + L-threonine [cytosol]

275. Thymidine diffusion extracellular to periplasm (THYMDtex)
   Thymidine [extracellular space] ⇌ Thymidine [periplasm]

276. Thymidine Transport in via Proton Symport Reversible, periplasmatic (THMDt2rpp)
   H+ [periplasm] + Thymidine [periplasm] ⇌ H+ [cytosol] + Thymidine [cytosol]

277. Trimethylamine N-oxide diffusion extracellular to periplasm (TMAOtex)
   Trimethylamine N-oxide [extracellular space] ⇌ Trimethylamine N-oxide [periplasm]

278. trimethylamine diffusion extracellular to periplasm (TMAtex)
   trimethylamine [extracellular space] ⇌ trimethylamine [periplasm]

279. Trehalose diffusion extracellular to periplasm (TREtex)
   Trehalose [extracellular space] ⇌ Trehalose [periplasm]

280. trehalose transport via PEP:Pyr PTS, periplasmatic (TREptspp), EC 2.7.1.69
   Phosphoenolpyruvate [cytosol] + Trehalose [periplasm] → Pyruvate [cytosol] + alpha,alpha-Trehalose 6-phosphate [cytosol]

281. tetradecanoate (n-C14:0) diffusion extracellular to periplasm (TTDCAtex)
   tetradecanoate (n-C14:0) [extracellular space] ⇌ tetradecanoate (n-C14:0) [periplasm]

282. Tetradecanoate transport via proton symport, periplasmatic (TTDCAt2pp)
   H+ [periplasm] + tetradecanoate (n-C14:0) [periplasm] → H+ [cytosol] + tetradecanoate (n-C14:0) [cytosol]

283. L-tyrosine diffusion extracellular to periplasm (TYR_Ltex)
   L-tyrosine [extracellular space] ⇌ L-tyrosine [periplasm]

284. L-tyrosine reversible transport via proton symport, periplasmatic (TYRt2rpp)
   H+ [periplasm] + L-tyrosine [periplasm] ⇌ H+ [cytosol] + L-tyrosine [cytosol]

285. uracil diffusion extracellular to periplasm (URAtex)
   uracil [extracellular space] ⇌ uracil [periplasm]

286. uracil transport in via proton symport, periplasmatic (URAt2pp)
   H+ [periplasm] + uracil [periplasm] → H+ [cytosol] + uracil [cytosol]

287. Uridine diffusion extracellular to periplasm (URItex)
   Uridine [extracellular space] ⇌ Uridine [periplasm]

288. Uridine Transport in via Proton Symport Reversible, periplasmatic (URIt2rpp)
   H+ [periplasm] + Uridine [periplasm] ⇌ H+ [cytosol] + Uridine [cytosol]

289. L-valine diffusion extracellular to periplasm (VAL_Ltex)
   L-valine [extracellular space] ⇌ L-valine [periplasm]

290. L-valine reversible transport via proton symport, periplasmatic (VALt2rpp)
   H+ [periplasm] + L-valine [periplasm] ⇌ H+ [cytosol] + L-valine [cytosol]

291. Zinc diffusion extracellular to periplasm (ZN2tex)
   Zinc [extracellular space] ⇌ Zinc [periplasm]

292. zinc transport via ABC system, periplasmatic (ZNabcpp), EC 3.6.3.5
   ATP [cytosol] + H2O [cytosol] + Zinc [periplasm] → ADP [cytosol] + H+ [cytosol] + phosphate [cytosol] + Zinc [cytosol]